stearate biosynthesis II (bacteria and plants) in an organism or community that the file does not name
Subsystem of Cecum.out.p_ctg.gfa.seq.fa.len.linear.fa.bin.762 (ParkinsonLab/ChickenGIT_modeling), a genome-scale metabolic model of an organism or community that the file does not name. It holds 84 reactions and 6 genes.

- ATP + CoA + Butyrate -> PPi + H+ + AMP + Butyryl-CoA in the cytosol. Butanoate:CoA ligase (AMP-forming) (EC 6.2.1.3), no gene assigned.
- ATP + CoA + Palmitate -> PPi + H+ + AMP + Palmitoyl-CoA in the cytosol. Palmitate:CoA ligase (AMP-forming) (EC 6.2.1.3), no gene assigned.
- ATP + CoA + fa1 -> PPi + AMP + fa1coa in the cytosol. FACOAL140(ISO) (EC 6.2.1.3), no gene assigned.
- ATP + CoA + fa4 -> PPi + AMP + fa4coa in the cytosol. FACOAL150(anteiso) (EC 6.2.1.3), no gene assigned.
- ATP + CoA + fa3 -> PPi + AMP + fa3coa in the cytosol. FACOAL150(ISO) (EC 6.2.1.3), no gene assigned.
- ATP + CoA + fa6 -> PPi + AMP + fa6coa in the cytosol. FACOAL160(ISO) (EC 6.2.1.3), no gene assigned.
- ATP + CoA + fa12 -> PPi + AMP + fa12coa in the cytosol. FACOAL170(anteiso) (EC 6.2.1.3), no gene assigned.
- ATP + CoA + fa11 -> PPi + AMP + fa11coa in the cytosol. FACOAL170(ISO) (EC 6.2.1.3), no gene assigned.
- H+ + NADH + (2E)-Dodecenoyl-[acp] -> NAD + Dodecanoyl-ACP in the cytosol. Dodecanoyl-[acyl-carrier protein]:malonyl-CoA C-acyltransferase(decarboxylating, oxoacyl- and enoyl-reducing) (EC 2.3.1.85, 2.3.1.86), encoded by sequence_2_485817_487370 or sequence_2_850500_851165 or sequence_2_856908_857672.
- H+ + Dodecanoyl-ACP + Malonyl-acyl-carrierprotein- -> CO2 + 3-oxotetradecanoyl-acp + ACP in the cytosol. dodecanoyl-[acyl-carrier-protein]:malonyl-[acyl-carrier-protein] C-acyltransferase (decarboxylating) (EC 2.3.1.179, 2.3.1.41), encoded by sequence_2_485817_487370 or sequence_2_848265_849179 or sequence_2_850500_851165 or sequence_2_851196_852434.
- H2O + Dodecanoyl-ACP -> H+ + ACP + ddca in the cytosol. Dodecanoyl-[acyl-carrier-protein] hydrolase (EC 3.1.2.21), encoded by sequence_1_806231_808576.
- ATP + CoA + ddca -> PPi + H+ + AMP + Lauroyl-CoA in the cytosol. acyl-coenzyme A ligase (EC 6.2.1.3), no gene assigned.
- (R)-3-Hydroxybutanoyl-[acyl-carrier protein] -> H2O + But-2-enoyl-[acyl-carrier protein] in the cytosol. (3R)-3-Hydroxybutanoyl-[acyl-carrier-protein] hydro-lyase (EC 4.2.1.59, 4.2.1.58, 4.2.1.60, 4.2.1.61), no gene assigned.
- H+ + NADH + But-2-enoyl-[acyl-carrier protein] -> NAD + Butyryl-ACP in the cytosol. Butyryl-[acyl-carrier protein]:malonyl-CoA C-acyltransferase(decarboxylating, oxoacyl- and enoyl-reducing) (EC 2.3.1.85, 2.3.1.86), encoded by sequence_2_485817_487370 or sequence_2_850500_851165 or sequence_2_856908_857672.
- H+ + Butyryl-ACP + Malonyl-acyl-carrierprotein- -> CO2 + 3-Oxohexanoyl-[acp] + ACP in the cytosol. butyryl-[acyl-carrier protein]:malonyl-[acyl-carrier-protein] C-acyltransferase (decarboxylating) (EC 2.3.1.179, 2.3.1.41), encoded by sequence_2_485817_487370 or sequence_2_848265_849179 or sequence_2_850500_851165 or sequence_2_851196_852434.
- (R)-3-Hydroxyacyl-[acyl-carrier protein] <-> H2O + But-2-enoyl-[acyl-carrier protein] in the cytosol. 3-hydroxyacyl-[acyl-carrier-protein] dehydratase (n-C4:0) (EC 4.2.1.59, 4.2.1.58, 4.2.1.60, 4.2.1.61), no gene assigned.
- D-3-Hydroxyhexanoyl-[acp] <-> H2O + (2E)-Hexenoyl-[acp] in the cytosol. (3R)-3-Hydroxybutanoyl-[acyl-carrier-protein] hydro-lyase (EC 2.3.1.85, 2.3.1.86), encoded by sequence_2_485817_487370 or sequence_2_850500_851165.
- H+ + NADH + (2E)-Hexenoyl-[acp] -> NAD + Hexanoyl-ACP in the cytosol. Hexanoyl-[acyl-carrier protein]:malonyl-CoA C-acyltransferase(decarboxylating, oxoacyl- and enoyl-reducing) (EC 2.3.1.85, 2.3.1.86), encoded by sequence_2_485817_487370 or sequence_2_850500_851165 or sequence_2_856908_857672.
- H+ + Hexanoyl-ACP + Malonyl-acyl-carrierprotein- -> CO2 + 3-oxooctanoyl-acp + ACP in the cytosol. hexanoyl-[acyl-carrier protein]:malonyl-[acyl-carrier-protein] C-acyltransferase (decarboxylating) (EC 2.3.1.179, 2.3.1.41), encoded by sequence_2_485817_487370 or sequence_2_848265_849179 or sequence_2_850500_851165 or sequence_2_851196_852434.
- R-3-hydroxypalmitoyl-acyl-carrierprotein- <-> H2O + (2E)-Hexadecenoyl-[acp] in the cytosol. (3R)-3-Hydroxypalmitoyl-[acyl-carrier-protein] hydro-lyase (EC 2.3.1.85, 2.3.1.86), encoded by sequence_2_485817_487370 or sequence_2_850500_851165.
- H+ + NADH + (2E)-Hexadecenoyl-[acp] -> NAD + hexadecanoyl-acp in the cytosol. Hexadecanoyl-[acyl-carrier protein]:malonyl-CoA C-acyltransferase(decarboxylating, oxoacyl- and enoyl-reducing) (EC 2.3.1.85, 2.3.1.86), encoded by sequence_2_485817_487370 or sequence_2_850500_851165 or sequence_2_856908_857672.
- H+ + NADH + (2E)-Hexadecenoyl-[acp] -> NAD + Palmitoyl-ACP in the cytosol. trans hexadecenoyl-[acp] reductase (EC 1.3.1.9), encoded by sequence_2_856908_857672.
- H+ + Malonyl-acyl-carrierprotein- + Palmitoyl-ACP -> CO2 + ACP + 3-Oxooctadecanoyl-[acyl-carrier protein] in the cytosol. 3-oxoacyl-[acyl-carrier-protein] synthase (n-C18:0) (EC 2.3.1.179, 2.3.1.41), encoded by sequence_2_851196_852434.
- (R)-3-Hydroxydecanoyl-[acyl-carrier protein] <-> H2O + (2E)-Decenoyl-[acp] in the cytosol. (3R)-3-Hydroxybutanoyl-[acyl-carrier-protein] hydro-lyase (EC 2.3.1.85, 2.3.1.86), encoded by sequence_2_485817_487370 or sequence_2_850500_851165.
- H+ + NADH + (2E)-Decenoyl-[acp] -> NAD + Decanoyl-ACP in the cytosol. Decanoyl-[acyl-carrier protein]:malonyl-CoA C-acyltransferase(decarboxylating, oxoacyl- and enoyl-reducing) (EC 2.3.1.85, 2.3.1.86), encoded by sequence_2_485817_487370 or sequence_2_850500_851165 or sequence_2_856908_857672.
- H+ + Decanoyl-ACP + Malonyl-acyl-carrierprotein- -> CO2 + 3-oxododecanoyl-acp + ACP in the cytosol. Decanoyl-[acyl-carrier protein]:malonyl-[acyl-carrier-protein] C-acyltransferase (decarboxylating) (EC 2.3.1.179, 2.3.1.41), encoded by sequence_2_485817_487370 or sequence_2_848265_849179 or sequence_2_850500_851165 or sequence_2_851196_852434.
- H2O + Decanoyl-ACP -> H+ + ACP + Decanoate in the cytosol. fatty-acyl-ACP hydrolase (EC 3.1.2.14), no gene assigned.
- ATP + CoA + Decanoate -> PPi + H+ + AMP + Decanoyl-CoA in the cytosol. fatty-acid--CoA ligase (decanoate), peroxisomal (EC 6.2.1.3), no gene assigned.
- (R)-3-Hydroxyoctanoyl-[acyl-carrier protein] -> H2O + (2E)-Octenoyl-[acp] in the cytosol. (3R)-3-Hydroxybutanoyl-[acyl-carrier-protein] hydro-lyase (EC 2.3.1.85, 2.3.1.86), encoded by sequence_2_485817_487370 or sequence_2_850500_851165.
- H+ + NADH + (2E)-Octenoyl-[acp] -> NAD + Octanoyl-ACP in the cytosol. Octanoyl-[acyl-carrier protein]:malonyl-CoA C-acyltransferase(decarboxylating, oxoacyl- and enoyl-reducing) (EC 2.3.1.85, 2.3.1.86), encoded by sequence_2_485817_487370 or sequence_2_850500_851165 or sequence_2_856908_857672.
- H+ + Octanoyl-ACP + Malonyl-acyl-carrierprotein- -> CO2 + 3-oxodecanoyl-acp + ACP in the cytosol. Octanoyl-[acyl-carrier protein]:malonyl-[acyl-carrier-protein] C-acyltransferase (decarboxylating) (EC 2.3.1.179, 2.3.1.41), encoded by sequence_2_485817_487370 or sequence_2_848265_849179 or sequence_2_850500_851165 or sequence_2_851196_852434.
- H2O + Octanoyl-ACP -> H+ + ACP + octanoate in the cytosol. fatty-acyl-ACP hydrolase (EC 3.1.2.14), no gene assigned.
- ATP + CoA + octanoate -> PPi + H+ + AMP + Octanoyl-CoA in the cytosol. octanoyl-CoA ligase (EC 6.2.1.3), no gene assigned.
- HMA <-> H2O + (2E)-Tetradecenoyl-[acp] in the cytosol. (3R)-3-Hydroxypalmitoyl-[acyl-carrier-protein] hydro-lyase (EC 2.3.1.85, 2.3.1.86), encoded by sequence_2_485817_487370 or sequence_2_850500_851165.
- H+ + NADH + (2E)-Tetradecenoyl-[acp] -> NAD + Myristoyl-ACP in the cytosol. Tetradecanoyl-[acyl-carrier protein]:malonyl-CoA C-acyltransferase(decarboxylating, oxoacyl- and enoyl-reducing) (EC 2.3.1.85, 2.3.1.86), encoded by sequence_2_485817_487370 or sequence_2_850500_851165 or sequence_2_856908_857672.
- H+ + Myristoyl-ACP + Malonyl-acyl-carrierprotein- -> CO2 + 3-oxohexadecanoyl-acp + ACP in the cytosol. Tetradecanoyl-[acyl-carrier protein]:malonyl-[acyl-carrier-protein] C-acyltransferase (decarboxylating) (EC 2.3.1.179, 2.3.1.41), encoded by sequence_2_485817_487370 or sequence_2_848265_849179 or sequence_2_850500_851165 or sequence_2_851196_852434.
- H2O + Myristoyl-ACP -> H+ + ACP + Myristic acid in the cytosol. fatty-acyl-ACP hydrolase (EC 3.1.2.14), no gene assigned.
- ATP + CoA + Myristic acid -> PPi + H+ + AMP + Myristoyl-CoA in the cytosol. acyl-coenzyme A ligase (EC 6.2.1.3), no gene assigned.
- H+ + NADH + trans-2,3-Dehydroacyl-[acyl-carrier protein] -> NAD + Acyl-[acyl-carrier protein] in the cytosol. acyl-[acyl-carrier-protein]:NAD+ oxidoreductase (EC 1.3.1.9), encoded by sequence_2_856908_857672.
- R-3-hydroxypalmitoyl-acyl-carrierprotein- <-> H2O + 2-Hexadecenoyl-[acyl-carrier protein] in the cytosol. (3R)-3-Hydroxypalmitoyl-[acyl-carrier protein] hydro-lyase (EC 4.2.1.59, 4.2.1.58, 4.2.1.60, 4.2.1.61), no gene assigned.
- H+ + NADH + (2E)-Octadecenoyl-[acp] -> NAD + Stearoyl-[acyl-carrier protein] in the cytosol. rxn07579 (EC 1.3.1.9), encoded by sequence_2_856908_857672.
- H2O + Stearoyl-[acyl-carrier protein] -> H+ + ACP + ocdca in the cytosol. RXN-9548 (EC 3.1.2.14), no gene assigned.
- ATP + CoA + ocdca -> PPi + H+ + AMP + strcoa in the cytosol. acyl-coenzyme A ligase (EC 6.2.1.3), no gene assigned.
- (R)-3-hydroxy-cis-dodec-5-enoyl-[acyl-carrier protein] -> H2O + trans-3-cis-5-dodecenoyl-[acyl-carrier protein] in the cytosol. 3-hydroxyacyl-[acyl-carrier-protein] dehydratase (n-C12:1) (EC 4.2.1.59, 4.2.1.58, 4.2.1.60, 4.2.1.61), no gene assigned.
- H+ + NADH + trans-3-cis-5-dodecenoyl-[acyl-carrier protein] <-> NAD + cis-dodec-5-enoyl-[acyl-carrier protein] in the cytosol. enoyl-[acyl-carrier-protein] reductase (NADH) (n-C12:1) (EC 1.3.1.9), encoded by sequence_2_856908_857672.
- H+ + Malonyl-acyl-carrierprotein- + cis-dodec-5-enoyl-[acyl-carrier protein] -> CO2 + ACP + 3-oxo-cis-myristol-7-eoyl-[acyl-carrier protein] in the cytosol. 3-oxoacyl-[acyl-carrier-protein] synthase (n-C14:1) (EC 2.3.1.179, 2.3.1.41), encoded by sequence_2_851196_852434.
- (R)-3-hydroxy-cis-myristol-7-eoyl-[acyl-carrier protein] -> H2O + trans-3-cis-7-myristoleoyl-[acyl-carrier protein] in the cytosol. 3-hydroxyacyl-[acyl-carrier-protein] dehydratase (n-C14:1) (EC 4.2.1.59, 4.2.1.58, 4.2.1.60, 4.2.1.61), no gene assigned.
- H+ + NADH + trans-3-cis-7-myristoleoyl-[acyl-carrier protein] <-> NAD + Tetradecenoyl-ACP in the cytosol. enoyl-[acyl-carrier-protein] reductase (NADH) (n-C14:1) (EC 1.3.1.9), encoded by sequence_2_856908_857672.
- H+ + Malonyl-acyl-carrierprotein- + Tetradecenoyl-ACP -> CO2 + ACP + 3-oxo-cis-palm-9-eoyl-[acyl-carrier protein] in the cytosol. 3-oxoacyl-[acyl-carrier-protein] synthase (n-C16:1) (EC 2.3.1.179, 2.3.1.41), encoded by sequence_2_851196_852434.
- (R)-3-hydroxy-cis-palm-9-eoyl-[acyl-carrier protein] -> H2O + trans-3-cis-9-palmitoleoyl-[acyl-carrier protein] in the cytosol. 3-hydroxyacyl-[acyl-carrier-protein] dehydratase (n-C16:1) (EC 4.2.1.59, 4.2.1.58, 4.2.1.60, 4.2.1.61), no gene assigned.
- H+ + NADH + trans-3-cis-9-palmitoleoyl-[acyl-carrier protein] <-> NAD + Hexadecenoyl-ACP in the cytosol. enoyl-[acyl-carrier-protein] reductase (NADH) (n-C16:1) (EC 1.3.1.9), encoded by sequence_2_856908_857672.
- H+ + Malonyl-acyl-carrierprotein- + Hexadecenoyl-ACP -> CO2 + ACP + 3-oxo-cis-vacc-11-enoyl-[acyl-carrier protein] in the cytosol. 3-oxoacyl-[acyl-carrier-protein] synthase (n-C18:1) (EC 2.3.1.179, 2.3.1.41), encoded by sequence_2_851196_852434.
- R-3-Hydroxyoctadecanoyl-acyl-carrierprotein- -> H2O + trans-octadec-2-enoyl-[acyl-carrier protein] in the cytosol. 3-hydroxyacyl-[acyl-carrier-protein] dehydratase (n-C18:0) (EC 4.2.1.59, 4.2.1.58, 4.2.1.60, 4.2.1.61), no gene assigned.
- (R)-3-hydroxy-cis-vacc-11-enoyl-[acyl-carrier protein] -> H2O + trans-3-cis-11-vacceoyl-[acyl-carrier protein] in the cytosol. 3-hydroxyacyl-[acyl-carrier-protein] dehydratase (n-C18:1) (EC 4.2.1.59, 4.2.1.58, 4.2.1.60, 4.2.1.61), no gene assigned.
- H+ + NADH + trans-3-cis-11-vacceoyl-[acyl-carrier protein] <-> NAD + Octadecenoyl-ACP in the cytosol. enoyl-[acyl-carrier-protein] reductase (NADH) (n-C18:1) (EC 1.3.1.9), encoded by sequence_2_856908_857672.
- H+ + Malonyl-acyl-carrierprotein- + cis-dec-3-enoyl-[acyl-carrier protein] -> CO2 + ACP + 3-oxo-cis-dodec-5-enoyl-[acyl-carrier protein] in the cytosol. 3-oxoacyl-[acyl-carrier-protein] synthase (n-C12:1) (EC 2.3.1.179, 2.3.1.41), encoded by sequence_2_851196_852434.
- ATP [cytosol] + CoA [cytosol] + H+ [extracellular space] + Decanoate [extracellular space] -> PPi [cytosol] + 2 H+ [cytosol] + AMP [cytosol] + Decanoyl-CoA [cytosol]. fatty-acid-CoA ligase (decanoate transport via vectoral Co-A coupling) (EC 6.2.1.3), no gene assigned.
- ATP [cytosol] + CoA [cytosol] + H+ [extracellular space] + ddca [extracellular space] -> PPi [cytosol] + 2 H+ [cytosol] + AMP [cytosol] + Lauroyl-CoA [cytosol]. fatty-acid-CoA ligase (dodecanoate transport via vectoral Co-A coupling) (EC 6.2.1.3), no gene assigned.
- ATP [cytosol] + CoA [cytosol] + H+ [extracellular space] + Myristic acid [extracellular space] -> PPi [cytosol] + 2 H+ [cytosol] + AMP [cytosol] + Myristoyl-CoA [cytosol]. fatty-acid-CoA ligase (tetradecanoate transport via vectoral Co-A coupling) (EC 6.2.1.3), no gene assigned.
- ATP [cytosol] + CoA [cytosol] + H+ [extracellular space] + tetradecenoate [extracellular space] -> PPi [cytosol] + H+ [cytosol] + AMP [cytosol] + Tetradecenoyl-CoA [cytosol]. fatty-acid-CoA ligase (tetradecenoate transport via vectoral Co-A coupling) (EC 6.2.1.3), no gene assigned.
- ATP [cytosol] + CoA [cytosol] + H+ [extracellular space] + Palmitate [extracellular space] -> PPi [cytosol] + 2 H+ [cytosol] + AMP [cytosol] + Palmitoyl-CoA [cytosol]. fatty-acid-CoA ligase (hexadecanoate transport via vectoral Co-A coupling) (EC 6.2.1.3), no gene assigned.
- ATP [cytosol] + CoA [cytosol] + H+ [extracellular space] + hexadecenoate [extracellular space] -> PPi [cytosol] + H+ [cytosol] + AMP [cytosol] + Hexadecenoyl-CoA [cytosol]. fatty-acid-CoA ligase (hexadecenoate transport via vectoral Co-A coupling) (EC 6.2.1.3), no gene assigned.
- ATP [cytosol] + CoA [cytosol] + H+ [extracellular space] + ocdca [extracellular space] -> PPi [cytosol] + 2 H+ [cytosol] + AMP [cytosol] + strcoa [cytosol]. fatty-acid-CoA ligase (octadecanoate transport via vectoral Co-A coupling) (EC 6.2.1.3), no gene assigned.
- ATP [cytosol] + CoA [cytosol] + H+ [extracellular space] + octadecenoate [extracellular space] -> PPi [cytosol] + H+ [cytosol] + AMP [cytosol] + Octadecenoyl-CoA [cytosol]. fatty-acid-CoA ligase (octadecenoate transport via vectoral Co-A coupling) (EC 6.2.1.3), no gene assigned.
- ATP [cytosol] + CoA [cytosol] + H+ [extracellular space] + Hexanoate [extracellular space] -> PPi [cytosol] + 2 H+ [cytosol] + AMP [cytosol] + Hexanoyl-CoA [cytosol]. fatty-acid-CoA ligase (hexanoate transport via vectoral Co-A coupling) (EC 6.2.1.3), no gene assigned.
- ATP [cytosol] + CoA [cytosol] + H+ [extracellular space] + octanoate [extracellular space] -> PPi [cytosol] + 2 H+ [cytosol] + AMP [cytosol] + Octanoyl-CoA [cytosol]. fatty-acid-CoA ligase (octanoate transport via vectoral Co-A coupling) (EC 6.2.1.3), no gene assigned.
- ATP + CoA + octadecynoate -> PPi + AMP + Octadecynoyl-CoA in the cytosol. fatty-acid--CoA ligase (octadecynoate) (EC 6.2.1.3), no gene assigned.
- H2O + Octadecanoyl-ACP -> H+ + ACP + ocdca in the cytosol. fatty-acyl-ACP hydrolase (EC 3.1.2.14), no gene assigned.
- ATP + CoA + Fatty acid (Iso-C16:1) <-> PPi + H+ + AMP + Iso-C16:1 CoA in the cytosol. fatty-acid--CoA ligase (Iso-C16:1) (EC 6.2.1.3), no gene assigned.
- ATP + CoA + Fatty acid (Anteiso-C17:1) <-> PPi + H+ + AMP + Anteiso-C17:1 CoA in the cytosol. fatty-acid--CoA ligase (anteiso-C17:1) (EC 6.2.1.3), no gene assigned.
- ATP + CoA + Fatty acid (Iso-C17:1) <-> PPi + H+ + AMP + Iso-C17:1 CoA in the cytosol. fatty-acid--CoA ligase (Iso-C17:1) (EC 6.2.1.3), no gene assigned.
- ATP + CoA + fa1 -> PPi + AMP + Iso-C14:0 CoA in the cytosol. fatty-acid--CoA ligase (Iso-C14:0) (EC 6.2.1.3), no gene assigned.
- ATP + CoA + fa4 -> PPi + AMP + Anteiso-C15:0 CoA in the cytosol. fatty-acid--CoA ligase (anteiso-C15:0) (EC 6.2.1.3), no gene assigned.
- ATP + CoA + fa3 -> PPi + AMP + Iso-C15:0 CoA in the cytosol. fatty-acid--CoA ligase (Iso-C15:0) (EC 6.2.1.3), no gene assigned.
- ATP + CoA + fa6 -> PPi + AMP + Iso-C16:0 CoA in the cytosol. fatty-acid--CoA ligase (Iso-C16:0) (EC 6.2.1.3), no gene assigned.
- ATP + CoA + fa11 -> PPi + AMP + Iso-C17:0 CoA in the cytosol. fatty-acid--CoA ligase (Iso-C17:0) (EC 6.2.1.3), no gene assigned.
- ATP + CoA + Oleate -> PPi + H+ + AMP + cis-octadec-9-enoyl-coa in the cytosol. acyl coa transferase (c18:1(c9)) (EC 6.2.1.3), no gene assigned.
- 12 H+ + 8 NADPH + 4 Malonyl-acyl-carrierprotein- + Iso-C6:0 ACP -> 4 H2O + 4 CO2 + 8 NADP + 4 ACP + Iso-C14:0 ACP in the cytosol. b-ketoacyl synthetase (Iso-C14:0) (EC 2.3.1.179, 2.3.1.41), encoded by sequence_2_851196_852434.
- 12 H+ + 8 NADPH + 4 Malonyl-acyl-carrierprotein- + Iso-C7:0 ACP -> 4 H2O + 4 CO2 + 8 NADP + 4 ACP + iso-C15:0 ACP in the cytosol. b-ketoacyl synthetase (Iso-C15:0) (EC 2.3.1.179, 2.3.1.41), encoded by sequence_2_851196_852434.
- 15 H+ + 10 NADPH + 5 Malonyl-acyl-carrierprotein- + Fatty Acid (n-C5:0 ACP) -> 5 H2O + 5 CO2 + 10 NADP + 5 ACP + pentadecanoyl-ACP (n-C15:0ACP) in the cytosol. b-ketoacyl synthetase (C15:0) (EC 2.3.1.179, 2.3.1.41), encoded by sequence_2_851196_852434.
- 15 H+ + 10 NADPH + 5 Malonyl-acyl-carrierprotein- + Iso-C6:0 ACP -> 5 H2O + 5 CO2 + 10 NADP + 5 ACP + Iso-C16:0 ACP in the cytosol. b-ketoacyl synthetase (Iso-C16:0) (EC 2.3.1.179, 2.3.1.41), encoded by sequence_2_851196_852434.
- 18 H+ + 12 NADPH + 6 Malonyl-acyl-carrierprotein- + Fatty Acid (n-C5:0 ACP) -> 6 H2O + 6 CO2 + 12 NADP + 6 ACP + heptadecanoyl-ACP (n-C17:0ACP) in the cytosol. b-ketoacyl synthetase (C17:0) (EC 2.3.1.179, 2.3.1.41), encoded by sequence_2_851196_852434.
- H+ + Malonyl-acyl-carrierprotein- -> CO2 + Acetyl-ACP in the cytosol. MALONYL-ACPDECARBOX-RXN (EC 2.3.1.179, 2.3.1.41), encoded by sequence_2_851196_852434.
- H+ + Malonyl-acyl-carrierprotein- + Acetyl-ACP -> CO2 + Acetoacetyl-ACP + ACP in the cytosol. Acyl-[acyl-carrier-protein]:malonyl-[acyl-carrier-protein] C-acyltransferase (decarboxylating) (EC 2.3.1.179, 2.3.1.41), encoded by sequence_2_485817_487370 or sequence_2_848265_849179 or sequence_2_850500_851165 or sequence_2_851196_852434.

Genes: sequence_2_485817_487370, sequence_2_850500_851165, sequence_2_856908_857672, sequence_2_848265_849179, sequence_2_851196_852434, sequence_1_806231_808576